# Cardiolipin Biosynthesis CL(20:5(5Z,8Z,11Z,14Z,17Z)/16:0/18:0/22:5(7Z,10Z,13Z,16Z,19Z)) (SMP0312995)

Organism: Mus musculus
Category: Metabolite Pathway / Metabolic

## Reactions among these elements
1. Dihydroxyacetone phosphate + NADH => Glycerol 3-phosphate + NAD; enzyme: Glycerol-3-phosphate dehydrogenase [NAD(+)], cytoplasmic (Gpd1)
2. Eicosapentaenoyl-CoA + Glycerol 3-phosphate => Coenzyme A + LysoPA(20:5(5Z,8Z,11Z,14Z,17Z)/0:0); enzyme: Glycerol-3-phosphate acyltransferase (Gpam)

## Proteins
Glycerol-3-phosphate dehydrogenase [NAD(+)], cytoplasmic (Gpd1, P13707); Glycerol-3-phosphate dehydrogenase [NAD(+)], cytoplasmic (Gpd1, Q5DTS5); 1-Acyl-sn-glycerol-3-phosphate acyltransferase epsilon (Agpat5, Q9D1E8); 1-acyl-sn-glycerol-3-phosphate acyltransferase epsilon (Agpat5, Q8CGN6); Phosphatidate cytidylyltransferase 2 (Cds2, Q99L43); Phosphatidate cytidylyltransferase 2 (Cds2, Q6NSU1); CDP-diacylglycerol--glycerol-3-phosphate 3-phosphatidyltransferase, mitochondrial (Pgs1, Q8BHF7); CDP-diacylglycerol--glycerol-3-phosphate 3-phosphatidyltransferase, mitochondrial (Pgs1, Q8R4R7); Phosphatidylglycerophosphatase and protein-tyrosine phosphatase 1 (Ptpmt1, Q66GT5); Phosphatidylglycerophosphatase and protein-tyrosine phosphatase 1 (Ptpmt1, Q9D622); Glycerol-3-phosphate acyltransferase; Cardiolipin synthase

## Genes in the diagram
Gpam, Crls1

## Metabolites
CDP-DG(18:0/22:5(7Z,10Z,13Z,16Z,19Z)); Coenzyme A; Cytidine monophosphate; Cytidine triphosphate; Dihydroxyacetone phosphate; Eicosapentaenoyl-CoA; Glycerol 3-phosphate; Hydrogen Ion; LysoPA(20:5(5Z,8Z,11Z,14Z,17Z)/0:0); NAD; NADH; PA(20:5(5Z,8Z,11Z,14Z,17Z)/16:0); PG(16:0/16:0); Phosphate; Pyrophosphate; Water

## Summary
Cardiolipin (CL) is an important component of the inner mitochondrial membrane where it constitutes about 20% of the total lipid composition. It is essential for the optimal function of numerous enzymes that are involved in mitochondrial energy metabolism (Wikipedia). Cardiolipin biosynthesis occurs mainly in the mitochondria, but there also exists an alternative synthesis route for CDP-diacylglycerol that takes place in the endoplasmic reticulum. This second route may supplement this pathway. All membrane-localized enzymes are coloured dark green in the image. First, dihydroxyacetone phosphate (or glycerone phosphate) from glycolysis is used by the cytosolic enzyme glycerol-3-phosphate dehydrogenase [NAD(+)] to synthesize sn-glycerol 3-phosphate. Second, the mitochondrial outer membrane enzyme glycerol-3-phosphate acyltransferase esterifies an acyl-group to the sn-1 position of sn-glycerol 3-phosphate to form 1-acyl-sn-glycerol 3-phosphate (lysophosphatidic acid or LPA). Third, the enzyme 1-acyl-sn-glycerol-3-phosphate acyltransferase converts LPA into phosphatidic acid (PA or 1,2-diacyl-sn-glycerol 3-phosphate) by esterifying an acyl-group to the sn-2 position of the glycerol backbone. PA is then transferred to the inner mitochondrial membrane to continue cardiolipin synthesis. Fourth, magnesium-dependent phosphatidate cytidylyltransferase catalyzes the conversion of PA into CDP-diacylglycerol. Fifth, CDP-diacylglycerol--glycerol-3-phosphate 3-phosphatidyltransferase synthesizes phosphatidylglycerophosphate (PGP). Sixth, phosphatidylglycerophosphatase and protein-tyrosine phosphatase dephosphorylates PGP to form phosphatidylglycerol (PG). Last, cardiolipin synthase catalyzes the synthesis of cardiolipin by transferring a phosphatidyl group from a second CDP-diacylglycerol to PG. It requires a divalent metal cation cofactor.

## References
PMID 3027100, PMID 3755721, PMID 3015943, PMID 1721057, PMID 16682971, PMID 16141072